Result_A_niger_iMA871 (ankueken/SCC): Serine, glycine and threonine biosynthesis
Organism: an organism or community that the file does not name
9 reactions and 16 genes.

reaction | equation | compartment | EC | gene rule | PMID
370: Homoserine kinase | L-Homoserine + ATP -> O-Phospho-L-homoserine + ADP | several | - | g214104 | -
371: Threonine synthase | H2O + O-Phospho-L-homoserine -> Orthophosphate + L-Threonine | several | - | g183233 | -
369: Threonine dehydrogenase | H2O + NAD(+) + L-Threonine -> Glycine + Acetate + NADH | several | - | g189384 | -
372: Aminomethyltransferase (2.1.2.10, 1.4.4.2 and 1.8.1.4 lumped) | Glycine + NAD(+) + Tetrahydrofolate -> 5,10-Methylenetetrahydrofolate + NH3 + NADH + CO2 | several | - | g210951 or g122951 | -
367: Glycine hydroxymethyltransferase/serine hydroxymethyltransferase | L-Serine + Tetrahydrofolate <-> 5,10-Methylenetetrahydrofolate + H2O + Glycine | several | - | g211700 or g56462 | -
368: Threonine aldolase | Glycine + Acetaldehyde -> L-Threonine | several | - | ((g40551 or g194373) or g45688) or g56260 | -
364: Phosphoglycerate dehydrogenase | 3-Phospho-D-glycerate + NAD(+) -> 3-Phosphonooxypyruvate + NADH | several | - | (g38797 or g128882) or g57311 | -
365: Phosphoserine transaminase | L-Glutamate + 3-Phosphonooxypyruvate -> 3-Phosphoserine + 2-Oxoglutarate | several | - | g206447 | -
366: Phosphoserine phosphatase | H2O + 3-Phosphoserine -> L-Serine + Orthophosphate | several | - | g179814 | -